One subsystem of Shewanella_baltica_S14_bc11_testmultiplegenomes (TheMEMOLab/SalmonMicrobialGenomeAtlas_SMGA), a genome-scale metabolic model of Shewanella baltica: 6 reactions and 3 genes.

reaction | equation | compartment | EC | gene rule | PMID
Geranyltranstransferase | Geranyl diphosphate + Isopentenyl diphosphate → Farnesyl diphosphate + Diphosphate | cytosol | 2.5.1.10 | Shewanella_baltica_S14_bc11__testmultiplegenomes.RAST.CDS.1320 | -
Farnesyltranstransferase (Trans, Trans, Cis-Geranylgeranyl Diphosphate-Generating) | Farnesyl diphosphate + Isopentenyl diphosphate → Diphosphate + trans,trans,cis-Geranylgeranyl diphosphate | cytosol | 2.5.1.- | Shewanella_baltica_S14_bc11__testmultiplegenomes.RAST.CDS.3067 | -
Octaprenyl pyrophosphate synthase | Farnesyl diphosphate + 5 Isopentenyl diphosphate → all-trans-Octaprenyl diphosphate + 5 Diphosphate | cytosol | 2.5.1.90 | Shewanella_baltica_S14_bc11__testmultiplegenomes.RAST.CDS.3528 | -
(S)-2,3-epoxysqualene synthase | lanosterol → (S)-2,3-epoxysqualene | cytosol | - | - | -
Squalene epoxidase, endoplasmic reticular (nad[c]), reversed | (S)-2,3-epoxysqualene + Water + Nicotinamide adenine dinucleotide → proton + Nicotinamide adenine dinucleotide - reduced + O2 + squalene | cytosol | - | - | -
Farnesyl diphosphate synthase | Nicotinamide adenine dinucleotide phosphate + 2 Diphosphate + squalene → 2 Farnesyl diphosphate + proton + Nicotinamide adenine dinucleotide phosphate - reduced | cytosol | - | - | -

Genes: Shewanella_baltica_S14_bc11__testmultiplegenomes.RAST.CDS.3067, Shewanella_baltica_S14_bc11__testmultiplegenomes.RAST.CDS.1320, Shewanella_baltica_S14_bc11__testmultiplegenomes.RAST.CDS.3528

Subsystem: Cholesterol metabolism